One subsystem of Unknown_SEED_model (yw595/SEED), a genome-scale metabolic model of Escherichia coli B41: 32 reactions and 13 genes.
The model file names no subsystems; reactions are grouped by the subsystem or pathway that their identifiers have in BiGG, VMH, KEGG or MetaCyc, so a group may be only a fragment of its pathway.

1. Tetradecanoyl-[acyl-carrier protein]:malonyl-CoA, EC 1.3.1.9
   NAD + Myristoyl-ACP <=> NADH + H+ + (2E)-Tetradecenoyl-[acp]  (cytosol)
   Genes: peg.2217

2. (3R)-3-Hydroxypalmitoyl-[acyl-carrier-protein] hydro-lyase, EC 2.3.1.85
   HMA <=> H2O + (2E)-Tetradecenoyl-[acp]  (cytosol)
   Genes: (peg.1879) or (peg.972)

3. (3R)-3-Hydroxybutanoyl-[acyl-carrier-protein] hydro-lyase, EC 2.3.1.85
   (R)-3-Hydroxydecanoyl-[acyl-carrier protein] <=> H2O + (2E)-Decenoyl-[acp]  (cytosol)
   Genes: (peg.1879) or (peg.972)

4. Decanoyl-[acyl-carrier protein]:malonyl-CoA, EC 1.3.1.9
   NAD + Decanoyl-ACP <=> NADH + H+ + (2E)-Decenoyl-[acp]  (cytosol)
   Genes: peg.2217

5. (3R)-3-Hydroxybutanoyl-[acyl-carrier-protein] hydro-lyase, EC 2.3.1.85
   D-3-Hydroxyhexanoyl-[acp] <=> H2O + (2E)-Hexenoyl-[acp]  (cytosol)
   Genes: (peg.1879) or (peg.972)

6. Hexanoyl-[acyl-carrier protein]:malonyl-CoA, EC 1.3.1.9
   NAD + Hexanoyl-ACP <=> NADH + H+ + (2E)-Hexenoyl-[acp]  (cytosol)
   Genes: peg.2217

7. Hexadecanoyl-[acyl-carrier protein]:malonyl-CoA, EC 1.3.1.9
   NAD + hexadecanoyl-acp <=> NADH + H+ + (2E)-Hexadecenoyl-[acp]  (cytosol)
   Genes: peg.2217

8. (3R)-3-Hydroxypalmitoyl-[acyl-carrier-protein] hydro-lyase, EC 2.3.1.85
   R-3-hydroxypalmitoyl-acyl-carrierprotein- <=> H2O + (2E)-Hexadecenoyl-[acp]  (cytosol)
   Genes: (peg.1879) or (peg.972)

9. (3R)-3-Hydroxyoctanoyl-[acyl-carrier-protein]:NADP+ oxidoreductase, EC 1.1.1.100
   NADP + (R)-3-Hydroxyoctanoyl-[acyl-carrier protein] <=> NADPH + H+ + 3-oxooctanoyl-acp  (cytosol)
   Genes: (peg.2026) or (peg.3103) or (peg.561)

10. hexanoyl-[acyl-carrier protein]:malonyl-[acyl-carrier-protein], EC 2.3.1.41
   H+ + Hexanoyl-ACP + Malonyl-acyl-carrierprotein- <=> CO2 + 3-oxooctanoyl-acp + ACP  (cytosol)
   Genes: (peg.2024 and peg.2028) or (peg.3305)

11. Decanoyl-[acyl-carrier protein]:malonyl-[acyl-carrier-protein], EC 2.3.1.41
   H+ + Decanoyl-ACP + Malonyl-acyl-carrierprotein- <=> CO2 + 3-oxododecanoyl-acp + ACP  (cytosol)
   Genes: (peg.2024 and peg.2028) or (peg.3305)

12. (3R)-3-Hydroxydodecanoyl-[acyl-carrier-protein]:NADP+ oxidoreductase, EC 1.1.1.100
   NADP + D-3-Hydroxydodecanoyl-[acp] <=> NADPH + H+ + 3-oxododecanoyl-acp  (cytosol)
   Genes: (peg.2026) or (peg.3103) or (peg.561)

13. butyryl-[acyl-carrier protein]:malonyl-[acyl-carrier-protein], EC 2.3.1.41
   H+ + Butyryl-ACP + Malonyl-acyl-carrierprotein- <=> CO2 + 3-Oxohexanoyl-[acp] + ACP  (cytosol)
   Genes: (peg.2024 and peg.2028) or (peg.3305)

14. (3R)-3-Hydroxyhexanoyl-[acyl-carrier-protein]:NADP+ oxidoreductase, EC 1.1.1.100
   NADP + D-3-Hydroxyhexanoyl-[acp] <=> NADPH + H+ + 3-Oxohexanoyl-[acp]  (cytosol)
   Genes: (peg.2026) or (peg.3103) or (peg.561)

15. Tetradecanoyl-[acyl-carrier protein]:malonyl-[acyl-carrier-protein], EC 2.3.1.41
   H+ + Myristoyl-ACP + Malonyl-acyl-carrierprotein- <=> CO2 + 3-oxohexadecanoyl-acp + ACP  (cytosol)
   Genes: (peg.2024 and peg.2028) or (peg.3305)

16. (3R)-3-Hydroxypalmitoyl-[acyl-carrier-protein]:NADP+ oxidoreductase, EC 1.1.1.100
   NADP + R-3-hydroxypalmitoyl-acyl-carrierprotein- <=> NADPH + H+ + 3-oxohexadecanoyl-acp  (cytosol)
   Genes: (peg.2026) or (peg.3103) or (peg.561)

17. acetyl-CoA:[acyl-carrier-protein] S-acetyltransferase, EC 2.3.1.180
   Acetyl-CoA + ACP <=> CoA + Acetyl-ACP  (cytosol)
   Genes: peg.2024 and peg.2028

18. Acyl-[acyl-carrier-protein]:malonyl-[acyl-carrier-protein], EC 2.3.1.41
   H+ + Malonyl-acyl-carrierprotein- + Acetyl-ACP <=> CO2 + Acetoacetyl-ACP + ACP  (cytosol)
   Genes: (peg.2024 and peg.2028) or (peg.3305)

19. (3R)-3-Hydroxybutanoyl-[acyl-carrier protein]:NADP+ oxidoreductase, EC 1.1.1.100
   NADP + (R)-3-Hydroxybutanoyl-[acyl-carrier protein] <=> NADPH + H+ + Acetoacetyl-ACP  (cytosol)
   Genes: (peg.2026) or (peg.3103) or (peg.561)

20. hexadecanoyl-ACP:[acyl-carrier-protein] transferase, EC 2.3.1.2
   CoA + hexadecanoyl-acp <=> Palmitoyl-CoA + ACP  (cytosol)
   Genes: peg.2025

21. Palmitate:CoA ligase (AMP-forming), EC 6.2.1.3
   ATP + CoA + H+ + Palmitate <=> PPi + AMP + Palmitoyl-CoA  (cytosol)
   Genes: (peg.2664) or (peg.4094) or (peg.2771)

22. dodecanoyl-[acyl-carrier-protein]:malonyl-[acyl-carrier-protein], EC 2.3.1.41
   H+ + Dodecanoyl-ACP + Malonyl-acyl-carrierprotein- <=> CO2 + 3-oxotetradecanoyl-acp + ACP  (cytosol)
   Genes: (peg.2024 and peg.2028) or (peg.3305)

23. (3R)-3-Hydroxytetradecanoyl-[acyl-carrier-protein]:NADP+, EC 1.1.1.100
   NADP + HMA <=> NADPH + H+ + 3-oxotetradecanoyl-acp  (cytosol)
   Genes: (peg.2026) or (peg.3103) or (peg.561)

24. malonyl-ACP:[acyl-carrier-protein] transferase, EC 2.3.1.39
   Malonyl-CoA + ACP <=> CoA + Malonyl-acyl-carrierprotein-  (cytosol)
   Genes: peg.2025

25. Octanoyl-[acyl-carrier protein]:malonyl-[acyl-carrier-protein], EC 2.3.1.41
   H+ + Octanoyl-ACP + Malonyl-acyl-carrierprotein- <=> CO2 + 3-oxodecanoyl-acp + ACP  (cytosol)
   Genes: (peg.2024 and peg.2028) or (peg.3305)

26. (3R)-3-Hydroxydecanoyl-[acyl-carrier-protein]:NADP+ oxidoreductase, EC 1.1.1.100
   NADP + (R)-3-Hydroxydecanoyl-[acyl-carrier protein] <=> NADPH + H+ + 3-oxodecanoyl-acp  (cytosol)
   Genes: (peg.2026) or (peg.3103) or (peg.561)

27. (3R)-3-Hydroxybutanoyl-[acyl-carrier-protein] hydro-lyase, EC 2.3.1.85
   (R)-3-Hydroxyoctanoyl-[acyl-carrier protein] <=> H2O + (2E)-Octenoyl-[acp]  (cytosol)
   Genes: (peg.1879) or (peg.972)

28. Octanoyl-[acyl-carrier protein]:malonyl-CoA, EC 1.3.1.9
   NAD + Octanoyl-ACP <=> NADH + H+ + (2E)-Octenoyl-[acp]  (cytosol)
   Genes: peg.2217

29. Dodecanoyl-[acyl-carrier protein]:malonyl-CoA, EC 1.3.1.9
   NAD + Dodecanoyl-ACP <=> NADH + H+ + (2E)-Dodecenoyl-[acp]  (cytosol)
   Genes: peg.2217

30. (3R)-3-Hydroxybutanoyl-[acyl-carrier-protein] hydro-lyase, EC 2.3.1.85
   D-3-Hydroxydodecanoyl-[acp] <=> H2O + (2E)-Dodecenoyl-[acp]  (cytosol)
   Genes: (peg.1879) or (peg.972)

31. Butyryl-[acyl-carrier protein]:malonyl-CoA, EC 1.3.1.9
   NAD + Butyryl-ACP <=> NADH + H+ + But-2-enoyl-[acyl-carrier protein]  (cytosol)
   Genes: peg.2217

32. (3R)-3-Hydroxybutanoyl-[acyl-carrier-protein] hydro-lyase, EC 4.2.1.58
   (R)-3-Hydroxybutanoyl-[acyl-carrier protein] <=> H2O + But-2-enoyl-[acyl-carrier protein]  (cytosol)
   Genes: (peg.1879) or (peg.972)

Subsystem: Fatty acid biosynthesis